Purine synthesis in Escherichia coli F11
Subsystem of AGORA2 Escherichia coli F11, a genome-scale metabolic model of Escherichia coli F11, version 2.01. It holds 13 reactions and 19 genes.

1. adenylsuccinate lyase (ADSL1r), EC 4.3.2.2
   N6-(1,2-Dicarboxyethyl)-AMP ⇌ AMP + Fumarate  (cytosol)
   Genes: (ECF11_RS16695 or WP_000423742.1) or (WP_000423742.1 or ECF11_RS16695)

2. adenylosuccinate lyase (ADSL2r), EC 4.3.2.2
   (S)-2-[5-Amino-1-(5-phospho-D-ribosyl)imidazole-4-carboxamido]succinate ⇌ 5-Amino-1-(5-Phospho-D-ribosyl)imidazole-4-carboxamide + Fumarate  (cytosol)
   Genes: (WP_000423742.1 or ECF11_RS16695) or (WP_000423742.1 or ECF11_RS16695)

3. Phosphoribosylaminoimidazolecarboxamide Formyltransferase (AICART), EC 2.1.2.3
   10-Formyltetrahydrofolate + 5-Amino-1-(5-Phospho-D-ribosyl)imidazole-4-carboxamide ⇌ 5-Formamido-1-(5-phospho-D-ribosyl)imidazole-4-carboxamide + 5,6,7,8-Tetrahydrofolate  (cytosol)
   Genes: ECF11_RS23430 and ECF11_RS23430

4. IMP Cyclohydrolase (IMPC), EC 2.1.2.3, 3.5.4.10
   H2O + IMP ⇌ 5-Formamido-1-(5-phospho-D-ribosyl)imidazole-4-carboxamide  (cytosol)
   Genes: ECF11_RS23430 and ECF11_RS23430

5. Glutamine Phosphoribosyldiphosphate Amidotransferase (GLUPRT), EC 2.4.2.14
   L-glutamine + H2O + 5-Phospho-alpha-D-ribose 1-diphosphate → L-glutamate + Diphosphate + 5-Phospho-beta-D-ribosylamine  (cytosol)
   Genes: (ECF11_RS01930 or WP_000334221.1) or ECF11_RS05705

6. phosphoribosylglycinamide synthetase (PRAGS), EC 6.3.4.13
   ATP + Glycine + 5-Phospho-beta-D-ribosylamine → ADP + N1-(5-Phospho-D-ribosyl)glycinamide + H+ + phosphate  (cytosol)
   Genes: ECF11_RS23425 or WP_000866840.1

7. phosphoribosylglycinamide formyltransferase, irreversible (GARFTi), EC 2.1.2.2
   10-Formyltetrahydrofolate + N1-(5-Phospho-D-ribosyl)glycinamide → N2-Formyl-N1-(5-phospho-D-ribosyl)glycinamide + H+ + 5,6,7,8-Tetrahydrofolate  (cytosol)
   Genes: (WP_001028626.1 or ECF11_RS16070) or (ECF11_RS16070 or WP_001028626.1)

8. Phosphoribosylformylglycinamidine Synthase (PRFGS), EC 6.3.5.3
   ATP + N2-Formyl-N1-(5-phospho-D-ribosyl)glycinamide + L-glutamine + H2O → ADP + 2-(Formamido)-N1-(5-phospho-D-ribosyl)acetamidine + L-glutamate + H+ + phosphate  (cytosol)
   Genes: ECF11_RS14310 and ECF11_RS14310 and unknown gene

9. phosphoribosylaminoimidazole synthase (PRAIS), EC 6.3.3.1
   ATP + 2-(Formamido)-N1-(5-phospho-D-ribosyl)acetamidine → ADP + 5-amino-1-(5-phospho-D-ribosyl)imidazole + 2 H+ + phosphate  (cytosol)
   Genes: (ECF11_RS16065 or WP_001296287.1) or (ECF11_RS16065 or WP_001296287.1)

10. Phosphoribosylaminoimidazole carboxylase (AIRC4), EC 4.1.1.21
   5-amino-1-(5-phospho-D-ribosyl)imidazole + ATP + Bicarbonate → 5-amino-1-(5-phospho-D-ribosyl)imidazole-4-carboxylate + ADP + H+ + phosphate  (cytosol)
   Genes: ECF11_RS12535 and ECF11_RS12540

11. phosphoribosylaminoimidazolesuccinocarboxamide synthase (PRASCSi), EC 6.3.2.6
   5-amino-1-(5-phospho-D-ribosyl)imidazole-4-carboxylate + L-aspartate + ATP → (S)-2-[5-Amino-1-(5-phospho-D-ribosyl)imidazole-4-carboxamido]succinate + ADP + H+ + phosphate  (cytosol)
   Genes: ECF11_RS16005 or (WP_001296287.1 or ECF11_RS16065)

12. GAR transformylase-T (GART), EC 2.1.2.-
   ATP + Formate + N1-(5-Phospho-D-ribosyl)glycinamide → ADP + N2-Formyl-N1-(5-phospho-D-ribosyl)glycinamide + H+ + phosphate  (cytosol)
   Genes: ECF11_RS16410 or WP_000173462.1

13. Insosine Kinase (INSK), EC 2.7.1.73
   ATP + Inosine → ADP + H+ + IMP  (cytosol)
   Genes: ECF11_RS20025

Genes: ECF11_RS16695, WP_000423742.1, ECF11_RS23430, ECF11_RS12535, ECF11_RS12540, WP_001028626.1, ECF11_RS16070, ECF11_RS16410, WP_000173462.1, ECF11_RS01930, WP_000334221.1, ECF11_RS05705, ECF11_RS20025, ECF11_RS23425, WP_000866840.1, ECF11_RS16065, WP_001296287.1, ECF11_RS16005, ECF11_RS14310